Lactobacillus reuteri strain 1366 (Tjmoutinho/Lactobacillus): Reactions with no subsystem (part 2 of 2)
Organism: Limosilactobacillus reuteri
280 reactions and 208 genes.

143. D-glucose-6-phosphate aldose-ketose-isomerase, EC 5.3.1.9
   D-glucose-6-phosphate <-> D-fructose-6-phosphate  (cytosol)
   Genes: 1598_._291_._peg_._1200

144. beta-D-fructose-2,6-bisphosphate 2-phosphohydrolase, EC 3.1.3.46
   H2O + D-Fructose 2,6-bisphosphate <-> Phosphate + 2 H+ + D-fructose-6-phosphate  (cytosol)
   Genes: 1598_._291_._peg_._1019

145. Maltodextrin glucosidase (maltoheptaose)
   H2O + Maltoheptaose <-> D-Glucose + Maltohexaose  (cytosol)
   Genes: 1598_._291_._peg_._2050

146. Gal-beta1->3GalNAc-beta1->4Gal-beta1->4Glc-beta1->1'Cer galactohydrolase, EC 3.2.1.23
   H2O + GA1 <-> Galactose + GA2  (cytosol)
   Genes: 1598_._291_._peg_._2012

147. ATP:nucleoside-phosphate phosphotransferase, EC 2.7.4.4
   ATP + Nucleoside phosphate <-> ADP + NDP  (cytosol)
   Genes: 1598_._291_._peg_._1980 or 1598_._291_._peg_._922

148. myristoyl-lipoteichoic acid synthesis (n=24), unlinked, D-alanine substituted
   24 ATP + 24 D-Alanine + Myristoyllipoteichoic acid (n=24), linked, unsubstituted -> 24 PPi + 24 AMP + 50 H+ + Myristoyllipoteichoic acid (n=24), linked, D-alanine substituted  (cytosol)
   Genes: 1598_._291_._peg_._1317

149. L-Serine hydro-lyase (adding homocysteine), EC 4.2.1.22
   L-Serine + Homocysteine <-> H2O + Cystathionine  (cytosol)
   Genes: 1598_._291_._peg_._161 or 1598_._291_._peg_._161

150. diacylglycerol kinase (n-C14:1), EC 2.7.1.107
   ATP + 1,2-Diacyl-sn-glycerol ditetradec-7-enoyl <-> ADP + 1,2-ditetradec-7-enoyl-sn-glycerol 3-phosphate  (cytosol)
   Genes: 1598_._291_._peg_._2003

151. CDP-diacylglycerol synthetase (n-C14:1), EC 2.7.7.41
   CTP + 1,2-ditetradec-7-enoyl-sn-glycerol 3-phosphate <-> PPi + H+ + CDP-1,2-ditetradec-7-enoylglycerol  (cytosol)
   Genes: 1598_._291_._peg_._602

152. O3-acetyl-L-serine:thiosulfate 2-amino-2-carboxyethyltransferase (reducing, L-cysteine-forming), EC 2.5.1.47, 2.5.1.49
   H2S2O3 + O-Acetyl-L-serine + trdrd -> Acetate + H+ + Sulfite + L-Cysteine + trdox  (cytosol)
   Genes: 1598_._291_._peg_._1500

153. citrate oxaloacetate-lyase (forming acetate from the pro-S carboxymethyl group of citrate), EC 4.1.3.6
   Citrate <-> Acetate + Oxaloacetate  (cytosol)
   Genes: 1598_._291_._peg_._129 or 1598_._291_._peg_._128 or 1598_._291_._peg_._130

154. NADH dehydrogenase (menaquinone-8 & 0 protons), EC 1.6.5.3
   NADH + H+ + Menaquinone 8 -> NAD + Menaquinol 8  (cytosol)
   Genes: 1598_._291_._peg_._22

155. galactosyltransferase I (LPS core synthesis)
   UDP-glucose + glucosyl-inner core oligosaccharide lipid A <-> UDP + galactosyl-glucosyl-inner core oligosaccharide lipid A  (cytosol)
   Genes: 1598_._291_._peg_._1887

156. quinone reductase, EC 1.6.5.2, 1.6.5.3
   NADH + H+ + 2-Demethylmenaquinone 8 <-> NAD + 2-Demethylmenaquinol 8  (cytosol)
   Genes: 1598_._291_._peg_._22

157. rxn03185, EC 2.4.99.8
   CMP-N-acetylneuraminate + GD1a <-> CMP + H+ + GT1b  (cytosol)
   Genes: 1598_._291_._peg_._927

158. rxn02687, EC 1.1.1.379, 1.2.1.-
   NAD + (R)-Mandelate <-> NADH + H+ + Benzoylformate  (cytosol)
   Genes: 1598_._291_._peg_._290

159. 2-Aryl-2-methylmalonate carboxy-lyase, EC 4.1.1.76
   H+ + 2-Aryl-2-methylmalonate <-> CO2 + 2-Arylpropionate  (cytosol)
   Genes: 1598_._291_._peg_._40 or 1598_._291_._peg_._41

160. ATP:sedoheptulose 1-phosphotransferase, EC 2.7.1.3
   ATP + Volemulose <-> ADP + Sedoheptulose 1-phosphate  (cytosol)
   Genes: 1598_._291_._peg_._1998

161. reduced-riboflavin:NAD+ oxidoreductase, EC 1.5.1.30, 1.5.1.41
   NADH + 2 H+ + Riboflavin <-> NAD + Reduced riboflavin  (cytosol)
   Genes: 1598_._291_._peg_._930

162. 2-Acetolactate carboxy-lyase, EC 4.1.1.5
   H+ + ALCTT -> CO2 + ACTN  (cytosol)
   Genes: 1598_._291_._peg_._480

163. NAD kinase (dTTP), EC 2.7.1.23
   NAD + TTP <-> NADP + H+ + dTDP  (cytosol)
   Genes: 1598_._291_._peg_._2053

164. methionyl aminopeptidase
   H2O + gly-pro-L -> Glycine + L-Proline  (cytosol)
   Genes: 1598_._291_._peg_._1556 or 1598_._291_._peg_._934

165. lactate oxidation, EC 1.1.2.3
   L-Lactate + Ubiquinone-8 -> Pyruvate + Ubiquinol-8  (cytosol)
   Genes: 1598_._291_._peg_._1326 or 1598_._291_._peg_._135 or 1598_._291_._peg_._1566 or 1598_._291_._peg_._1668 or 1598_._291_._peg_._1671 or 1598_._291_._peg_._1797 or 1598_._291_._peg_._1852 or 1598_._291_._peg_._406 or 1598_._291_._peg_._721

166. 2-Acetolactate pyruvate-lyase (carboxylating), EC 2.2.1.6
   TPP + ALCTT <-> Pyruvate + 2-Hydroxyethyl-ThPP  (cytosol)
   Genes: 1598_._291_._peg_._481

167. isopentadecanoyl-Diacylglycerol kinase, EC 2.7.1.107
   ATP + 1,2-Diisopentadecanoyl-sn-glycerol <-> ADP + 1,2-diisopentadecanoyl-sn-glycerol 3-phosphate  (cytosol)
   Genes: 1598_._291_._peg_._2003

168. isopentadecanoyl-phosphatidate cytidylyltransferase, EC 2.7.7.41
   CTP + 1,2-diisopentadecanoyl-sn-glycerol 3-phosphate <-> PPi + H+ + CDP-1,2-diisopentadecanoylglycerol  (cytosol)
   Genes: 1598_._291_._peg_._602

169. Biuret amidohydrolase, EC 3.5.1.84
   H2O + H+ + Biuret <-> CO2 + NH3 + Urea  (cytosol)
   Genes: 1598_._291_._peg_._302 or 1598_._291_._peg_._553

170. diacylglycerol kinase (n-C18:1), EC 2.7.1.107
   ATP + 1,2-Diacyl-sn-glycerol dioctadec-11-enoyl <-> ADP + 1,2-dioctadec-11-enoyl-sn-glycerol 3-phosphate  (cytosol)
   Genes: 1598_._291_._peg_._2003

171. CDP-diacylglycerol synthetase (n-C18:1), EC 2.7.7.41
   CTP + 1,2-dioctadec-11-enoyl-sn-glycerol 3-phosphate <-> PPi + H+ + CDP-1,2-dioctadec-11-enoylglycerol  (cytosol)
   Genes: 1598_._291_._peg_._602

172. diacylglycerol kinase (n-C16:0), EC 2.7.1.107
   ATP + 1,2-Diacyl-sn-glycerol dihexadecanoyl <-> ADP + 1,2-dihexadecanoyl-sn-glycerol 3-phosphate  (cytosol)
   Genes: 1598_._291_._peg_._2003

173. CDP-diacylglycerol synthetase (n-C16:0), EC 2.7.7.41
   CTP + 1,2-dihexadecanoyl-sn-glycerol 3-phosphate <-> PPi + H+ + CDP-1,2-dihexadecanoylglycerol  (cytosol)
   Genes: 1598_._291_._peg_._602

174. isopentadecanoyl-lipoteichoic acid synthesis (n=24), unlinked, D-alanine substituted
   24 ATP + 24 D-Alanine + Isopentadecanoyllipoteichoic acid (n=24), linked, unsubstituted -> 24 PPi + 24 AMP + 48 H+ + Isopentadecanoyllipoteichoic acid (n=24), linked, D-alanine substituted  (cytosol)
   Genes: 1598_._291_._peg_._1317

175. 14-methyl-trans-pentadec-2-enoyl-ACP:NAD+ oxidoreductase (A-specific), EC 1.3.1.0
   NADH + H+ + 14-methyl-trans-pentadec-2-enoyl-ACP -> NAD + 14-methyl-pentadecanoyl-ACP  (cytosol)
   Genes: 1598_._291_._peg_._1656

176. Undecaprenyl-diphospho-N-acetylmuramoyl-(N-acetylglucosamine)-, EC 6.3.1.2
   ATP + NH3 + Undecaprenyl-diphospho-N-acetylmuramoyl-(N-acetylglucosamine)-L-alanyl-D-glutamyl-L-lysyl-D-alanyl-D-alanine -> ADP + Phosphate + H+ + Undecaprenyl-diphospho-N-acetylmuramoyl-(N-acetylglucosamine)-L-alanyl-D-glutaminyl-L-lysyl-D-alanyl-D-alanine  (cytosol)
   Genes: 1598_._291_._peg_._531

177. 10-methyl-trans-undec-2-enoyl-ACP:NAD+ oxidoreductase (A-specific), EC 1.3.1.0
   NADH + H+ + 10-methyl-trans-undec-2-enoyl-ACP -> NAD + 10-methyl-undecanoyl-ACP  (cytosol)
   Genes: 1598_._291_._peg_._1656

178. 10-methyl-undecanoyl-ACP:malonyl-[acyl-carrier-protein] C-acyltransferase (decarboxylating), EC 2.3.1.0
   Malonyl-acyl-carrierprotein- + 10-methyl-undecanoyl-ACP -> CO2 + ACP + 12-methyl-3-oxo-tridecanoyl-ACP  (cytosol)
   Genes: 1598_._291_._peg_._1646 and 1598_._291_._peg_._1650

179. 6-methyl-trans-hept-2-enoyl-ACP:NAD+ oxidoreductase (A-specific), EC 1.3.1.0
   NADH + H+ + 6-methyl-trans-hept-2-enoyl-ACP -> NAD + 6-methyl-heptanoyl-ACP  (cytosol)
   Genes: 1598_._291_._peg_._1656

180. 6-methyl-heptanoyl-ACP:malonyl-[acyl-carrier-protein] C-acyltransferase (decarboxylating), EC 2.3.1.0
   Malonyl-acyl-carrierprotein- + 6-methyl-heptanoyl-ACP -> CO2 + ACP + 8-methyl-3-oxo-nonanoyl-ACP  (cytosol)
   Genes: 1598_._291_._peg_._1646 and 1598_._291_._peg_._1650

181. guanylate kinase (GMP:dATP)
   H+ + dATP + GMP <-> GDP + dADP  (cytosol)
   Genes: 1598_._291_._peg_._1980 or 1598_._291_._peg_._922

182. rxn03282, EC 1.1.1.1
   NAD + 5beta-Cholestane-3alpha,7alpha,26-triol <-> NADH + H+ + 3alpha,7alpha-Dihydroxy-5beta-cholestan-26-al  (cytosol)
   Genes: 1598_._291_._peg_._141 or 1598_._291_._peg_._1682 or 1598_._291_._peg_._1841 or 1598_._291_._peg_._2122

183. Isomaltose 6-alpha-D-glucanohydrolase, EC 3.2.1.10
   H2O + Brachiose -> 2 D-Glucose  (cytosol)
   Genes: 1598_._291_._peg_._2050

184. RNA transcription
   -> RNA transcription  (cytosol)
   Genes: 1598_._291_._peg_._1110 and 1598_._291_._peg_._1476 and 1598_._291_._peg_._1477 and 1598_._291_._peg_._1836 and 1598_._291_._peg_._1837 and 1598_._291_._peg_._2009 and 1598_._291_._peg_._597 and 1598_._291_._peg_._801 and 1598_._291_._peg_._905

185. N-Methylhexanamide amidohydrolase, EC 3.5.1.39
   H2O + N-Methylhexanamide <-> Methanamine + Hexanoate  (cytosol)
   Genes: 1598_._291_._peg_._9

186. alpha-D-Hexose 1-phosphate 1,6-phosphomutase, EC 5.4.2.2
   alpha-D-Hexose 1-phosphate <-> alpha-D-Hexose 6-phosphate  (cytosol)
   Genes: 1598_._291_._peg_._663

187. Acetyl-CoA:maltose O-acetyltransferase, EC 2.3.1.79
   Acetyl-CoA + Maltose -> CoA + Acetyl-maltose  (cytosol)
   Genes: 1598_._291_._peg_._52

188. isotetradecanoyl-lipoteichoic acid synthesis (n=24), unlinked, D-alanine substituted
   24 ATP + 24 D-Alanine + Isotetradecanoyllipoteichoic acid (n=24), linked, unsubstituted -> 24 PPi + 24 AMP + 48 H+ + Isotetradecanoyllipoteichoic acid (n=24), linked, D-alanine substituted  (cytosol)
   Genes: 1598_._291_._peg_._1317

189. aminopeptidase, EC 3.4.13.18
   H2O + Ala-Leu -> L-Alanine + L-Leucine  (cytosol)
   Genes: 1598_._291_._peg_._1556 or 1598_._291_._peg_._934

190. Secondary_alcohol:NAD+ oxidoreductase, EC 1.1.1.1
   NAD + Secondary alcohol <-> NADH + H+ + Ketone  (cytosol)
   Genes: 1598_._291_._peg_._141 or 1598_._291_._peg_._1682 or 1598_._291_._peg_._1841 or 1598_._291_._peg_._2122

191. myristoyl-lipoteichoic acid synthesis (n=24), linked, glucose substituted, EC 2.4.1.52
   24 UDP-glucose + Myristoyllipoteichoic acid (n=24), linked, unsubstituted <-> 24 UDP + Myristoyllipoteichoic acid (n=24), linked, glucose substituted  (cytosol)
   Genes: 1598_._291_._peg_._2047 or 1598_._291_._peg_._776

192. Protein biosynthesis
   -> Protein biosynthesis  (cytosol)
   Genes: (1598_._291_._peg_._1097 or 1598_._291_._peg_._740) and (1598_._291_._peg_._539 or 1598_._291_._peg_._950) and 1598_._291_._peg_._1036 and 1598_._291_._peg_._1083 and 1598_._291_._peg_._1084 and 1598_._291_._peg_._1085 and 1598_._291_._peg_._1086 and 1598_._291_._peg_._1087 and 1598_._291_._peg_._1088 and 1598_._291_._peg_._1089 and 1598_._291_._peg_._1090 and 1598_._291_._peg_._1091 and 1598_._291_._peg_._1092 and 1598_._291_._peg_._1093 and 1598_._291_._peg_._1094 and 1598_._291_._peg_._1095 and 1598_._291_._peg_._1096 and 1598_._291_._peg_._1098 and 1598_._291_._peg_._1099 and 1598_._291_._peg_._1100 and 1598_._291_._peg_._1101 and 1598_._291_._peg_._1102 and 1598_._291_._peg_._1103 and 1598_._291_._peg_._1107 and 1598_._291_._peg_._1108 and 1598_._291_._peg_._1109 and 1598_._291_._peg_._1111 and 1598_._291_._peg_._1116 and 1598_._291_._peg_._1117 and 1598_._291_._peg_._1125 and 1598_._291_._peg_._1126 and 1598_._291_._peg_._1127 and 1598_._291_._peg_._1295 and 1598_._291_._peg_._1300 and 1598_._291_._peg_._1785 and 1598_._291_._peg_._1788 and 1598_._291_._peg_._1804 and 1598_._291_._peg_._2006 and 1598_._291_._peg_._2007 and 1598_._291_._peg_._2087 and 1598_._291_._peg_._2088 and 1598_._291_._peg_._2095 and 1598_._291_._peg_._2096 and 1598_._291_._peg_._27 and 1598_._291_._peg_._270 and 1598_._291_._peg_._31 and 1598_._291_._peg_._345 and 1598_._291_._peg_._360 and 1598_._291_._peg_._386 and 1598_._291_._peg_._416 and 1598_._291_._peg_._423 and 1598_._291_._peg_._443 and 1598_._291_._peg_._459 and 1598_._291_._peg_._518 and 1598_._291_._peg_._530 and 1598_._291_._peg_._546 and 1598_._291_._peg_._547 and 1598_._291_._peg_._558 and 1598_._291_._peg_._568 and 1598_._291_._peg_._569 and 1598_._291_._peg_._607 and 1598_._291_._peg_._723 and 1598_._291_._peg_._785 and 1598_._291_._peg_._790 and 1598_._291_._peg_._792 and 1598_._291_._peg_._800 and 1598_._291_._peg_._895 and 1598_._291_._peg_._900 and 1598_._291_._peg_._911 and 1598_._291_._peg_._918 and 1598_._291_._peg_._936 and 1598_._291_._peg_._938 and 1598_._291_._peg_._941 and 1598_._291_._peg_._946 and 1598_._291_._peg_._953

193. isohexadecanoyl-Diacylglycerol kinase, EC 2.7.1.107
   ATP + 1,2-Diisohexadecanoyl-sn-glycerol <-> ADP + 1,2-diisohexadecanoyl-sn-glycerol 3-phosphate  (cytosol)
   Genes: 1598_._291_._peg_._2003

194. isohexadecanoyl-phosphatidate cytidylyltransferase, EC 2.7.7.41
   CTP + 1,2-diisohexadecanoyl-sn-glycerol 3-phosphate <-> PPi + H+ + CDP-1,2-diisohexadecanoylglycerol  (cytosol)
   Genes: 1598_._291_._peg_._602

195. palmitoyl-lipoteichoic acid synthesis (n=24), unlinked, D-alanine substituted
   24 ATP + 24 D-Alanine + Palmitoyllipoteichoic acid (n=24), linked, unsubstituted -> 24 PPi + 24 AMP + 48 H+ + Palmitoyllipoteichoic acid (n=24), linked, D-alanine substituted  (cytosol)
   Genes: 1598_._291_._peg_._1317

196. isohexadecanoyl-lipoteichoic acid synthesis (n=24), unlinked, D-alanine substituted
   24 ATP + 24 D-Alanine + Isohexadecanoyllipoteichoic acid (n=24), linked, unsubstituted -> 24 PPi + 24 AMP + 48 H+ + Isohexadecanoyllipoteichoic acid (n=24), linked, D-alanine substituted  (cytosol)
   Genes: 1598_._291_._peg_._1317

197. Maltodextrin glucosidase (dextrin)
   5 H2O + Dextrin -> 6 D-Glucose  (cytosol)
   Genes: 1598_._291_._peg_._2050

198. anteisopentadecanoyl-lipoteichoic acid synthesis (n=24), linked, glucose substituted, EC 2.4.1.52
   24 UDP-glucose + Anteisopentadecanoyllipoteichoic acid (n=24), linked, unsubstituted <-> 24 UDP + Anteisopentadecanoyllipoteichoic acid (n=24), linked, glucose substituted  (cytosol)
   Genes: 1598_._291_._peg_._2047 or 1598_._291_._peg_._776

199. UDPglucosamine 4-epimerase, EC 5.1.3.16
   UDP-glucosamine <-> UDP-galactosamine  (cytosol)
   Genes: 1598_._291_._peg_._1930

200. ATP:erythritol 4-phosphotransferase, EC 2.7.1.27
   ATP + Phycite <-> ADP + D-Erythritol 4-phosphate  (cytosol)
   Genes: 1598_._291_._peg_._765

201. 3-Oxooctodecanoyl-ACP:malonyl-[acyl-carrier-protein] C-acyltransferase (decarboxylating), EC 2.3.1.0
   hexadecanoyl-acp + Malonyl-acyl-carrierprotein- -> CO2 + ACP + 3-Oxooctodecanoyl-ACP  (cytosol)
   Genes: 1598_._291_._peg_._1646 and 1598_._291_._peg_._1650

202. rxn04132
   H2O + 5-Hydroxyisourate -> CO2 + H+ + (R)-Allantoin  (cytosol)

203. L-Lactate dehydrogenase (menaquinone), EC 1.1.2.3
   L-Lactate + Menaquinone 8 -> Pyruvate + Menaquinol 8  (cytosol)
   Genes: 1598_._291_._peg_._1326 or 1598_._291_._peg_._135 or 1598_._291_._peg_._1566 or 1598_._291_._peg_._1668 or 1598_._291_._peg_._1671 or 1598_._291_._peg_._1797 or 1598_._291_._peg_._1852 or 1598_._291_._peg_._406 or 1598_._291_._peg_._721

204. ATP:viomycin O-phosphotransferase, EC 2.7.1.103
   ATP + Viomycin <-> ADP + H+ + O-Phosphoviomycin  (cytosol)
   Genes: 1598_._291_._peg_._2003

205. anteisopentadecanoyl-Diacylglycerol kinase, EC 2.7.1.107
   ATP + 1,2-Dianteisopentadecanoyl-sn-glycerol <-> ADP + 1,2-dianteisopentadecanoyl-sn-glycerol 3-phosphate  (cytosol)
   Genes: 1598_._291_._peg_._2003

206. anteisopentadecanoyl-phosphatidate cytidylyltransferase, EC 2.7.7.41
   CTP + 1,2-dianteisopentadecanoyl-sn-glycerol 3-phosphate <-> PPi + H+ + CDP-1,2-dianteisopentadecanoylglycerol  (cytosol)
   Genes: 1598_._291_._peg_._602

207. anteisopentadecanoyl-lipoteichoic acid synthesis (n=24), unlinked, D-alanine substituted
   24 ATP + 24 D-Alanine + Anteisopentadecanoyllipoteichoic acid (n=24), linked, unsubstituted -> 24 PPi + 24 AMP + 47 H+ + Anteisopentadecanoyllipoteichoic acid (n=24), linked, D-alanine substituted  (cytosol)
   Genes: 1598_._291_._peg_._1317

208. ATP:protein-L-histidine N(pi)-phosphotransferase, EC 2.7.13.1
   ATP + Protein histidine <-> ADP + H+ + Protein N-pros-phosphohistidine  (cytosol)
   Genes: 1598_._291_._peg_._1894

209. L-Serine hydro-lyase (adding homocysteine), EC 4.2.1.22
   L-Serine + Selenohomocysteine <-> H2O + Selenocystathionine  (cytosol)
   Genes: 1598_._291_._peg_._161

210. isotetradecanoyl-lipoteichoic acid synthesis (n=24), linked, glucose substituted, EC 2.4.1.52
   24 UDP-glucose + Isotetradecanoyllipoteichoic acid (n=24), linked, unsubstituted <-> 24 UDP + Isotetradecanoyllipoteichoic acid (n=24), linked, glucose substituted  (cytosol)
   Genes: 1598_._291_._peg_._2047 or 1598_._291_._peg_._776

211. rxn06750, EC 2.4.99.8
   CMP-N-acetylneuraminate + GM2 <-> CMP + H+ + GD2  (cytosol)
   Genes: 1598_._291_._peg_._927

212. 4-methyl-trans-pent-2-enoyl-ACP:NAD+ oxidoreductase (A-specific), EC 1.3.1.0
   NADH + H+ + 4-methyl-trans-pent-2-enoyl-ACP -> NAD + 4-methyl-pentanoyl-ACP  (cytosol)
   Genes: 1598_._291_._peg_._1656

213. 4-methyl-pentanoyl-ACP:malonyl-[acyl-carrier-protein] C-acyltransferase (decarboxylating), EC 2.3.1.0
   Malonyl-acyl-carrierprotein- + 4-methyl-pentanoyl-ACP -> CO2 + ACP + 6-methyl-3-oxo-heptanoyl-ACP  (cytosol)
   Genes: 1598_._291_._peg_._1646 and 1598_._291_._peg_._1650

214. 12-methyl-trans-tridec-2-enoyl-ACP:NAD+ oxidoreductase (A-specific), EC 1.3.1.0
   NADH + H+ + 12-methyl-trans-tridec-2-enoyl-ACP -> NAD + 12-methyl-tridecanoyl-ACP  (cytosol)
   Genes: 1598_._291_._peg_._1656

215. 12-methyl-tridecanoyl-ACP:malonyl-[acyl-carrier-protein] C-acyltransferase (decarboxylating), EC 2.3.1.0
   Malonyl-acyl-carrierprotein- + 12-methyl-tridecanoyl-ACP -> CO2 + ACP + 14-methyl-3-oxo-pentadecanoyl-ACP  (cytosol)
   Genes: 1598_._291_._peg_._1646 and 1598_._291_._peg_._1650

216. [Protein]-L-serine epimerase, EC 5.1.1.16
   Protein serine <-> [Protein]-D-serine  (cytosol)
   Genes: 1598_._291_._peg_._1812

217. CMP-N-acetylneuraminate:alpha-N-acetylneuraminyl-2,3-beta-D-galactoside alpha-2,8-N-acetylneuraminyltransferase, EC 2.4.99.8
   CMP-N-acetylneuraminate + alpha-N-Acetylneuraminyl-2,3-beta-D-galactosyl-R <-> CMP + H+ + alpha-N-Acetylneuraminyl-2,8-alpha-N-acetylneuraminyl-2,3-beta-D- galactosyl-R  (cytosol)
   Genes: 1598_._291_._peg_._927

218. isohexadecanoyl-lipoteichoic acid synthesis (n=24), linked, glucose substituted, EC 2.4.1.52
   24 UDP-glucose + Isohexadecanoyllipoteichoic acid (n=24), linked, unsubstituted <-> 24 UDP + Isohexadecanoyllipoteichoic acid (n=24), linked, glucose substituted  (cytosol)
   Genes: 1598_._291_._peg_._2047 or 1598_._291_._peg_._776

219. Lysolecithin 2,3-acylmutase, EC 5.4.1.1
   3-Lysolecithin <-> 2-Lysolecithin  (cytosol)
   Genes: 1598_._291_._peg_._1251 or 1598_._291_._peg_._1615

220. 3-Hydroxy-2-methylpropanoate:NAD+ oxidoreductase, EC 1.1.1.31
   NAD + 3-Hydroxyisobutyrate <-> NADH + H+ + 3-Oxo-2-methylpropanoate  (cytosol)
   Genes: 1598_._291_._peg_._512

221. Dihydrolipoamide:NAD+ oxidoreductase, EC 1.8.1.4
   NAD + Dihydrolipoamide <-> NADH + H+ + Lipoamide  (cytosol)
   Genes: 1598_._291_._peg_._306 or 1598_._291_._peg_._1586

222. diacylglycerol kinase (n-C12:0), EC 2.7.1.107
   ATP + 1,2-Diacyl-sn-glycerol didodecanoyl <-> ADP + 1,2-didodecanoyl-sn-glycerol 3-phosphate  (cytosol)
   Genes: 1598_._291_._peg_._2003

223. CDP-diacylglycerol synthetase (n-C12:0), EC 2.7.7.41
   CTP + 1,2-didodecanoyl-sn-glycerol 3-phosphate <-> PPi + H+ + CDP-1,2-didodecanoylglycerol  (cytosol)
   Genes: 1598_._291_._peg_._602

224. glucosyltransferase III (LPS core synthesis)
   UDP-glucose + glucosyl-galactosyl-glucosyl-inner core oligosaccharide lipid A <-> UDP + glucosyl-glucosyl-galactosyl-glucosyl-inner core oligosaccharide lipid A  (cytosol)
   Genes: 1598_._291_._peg_._1290

225. 8-methyl-trans-non-2-enoyl-ACP:NAD+ oxidoreductase (A-specific), EC 1.3.1.0
   NADH + H+ + 8-methyl-trans-non-2-enoyl-ACP -> NAD + 8-methyl-nonanoyl-ACP  (cytosol)
   Genes: 1598_._291_._peg_._1656

226. 8-methyl-nonanoyl-ACP:malonyl-[acyl-carrier-protein] C-acyltransferase (decarboxylating), EC 2.3.1.0
   Malonyl-acyl-carrierprotein- + 8-methyl-nonanoyl-ACP -> CO2 + ACP + 10-methyl-3-oxo-undecanoyl-ACP  (cytosol)
   Genes: 1598_._291_._peg_._1646 and 1598_._291_._peg_._1650

227. Undecaprenyl-diphospho-N-acetylmuramoyl-(N-acetylglucosamine)-, EC 6.3.1.2
   ATP + NH3 + Undecaprenyl-diphospho-N-acetylmuramoyl--N-acetylglucosamine-L-ala-D-glu-meso-2-6-diaminopimeloyl-D-ala-D-ala -> ADP + Phosphate + H+ + Undecaprenyl-diphospho-N-acetylmuramoyl-(N-acetylglucosamine)-L-alanyl-D-glutaminyl-meso-2,6-diaminopimeloyl-D-alanyl-D-alanine  (cytosol)
   Genes: 1598_._291_._peg_._531

228. adenylate kinase (Inorganic triphosphate)
   AMP + Triphosphate <-> ADP + PPi  (cytosol)
   Genes: 1598_._291_._peg_._1105

229. rxn04133
   H2O + 5-Hydroxyisourate -> CO2 + H+ + Allantoin  (cytosol)

230. Acetamide amidohydrolase, EC 3.5.1.4
   H2O + Acetamide -> NH3 + Acetate  (cytosol)
   Genes: 1598_._291_._peg_._1923

231. hydrogen peroxide reductase (thioredoxin), EC 1.11.1.-
   H2O2 + trdrd -> 2 H2O + trdox  (cytosol)
   Genes: Thioredoxin or Thioredoxin

232. trans-Octodec-2-enoyl-ACP:NAD+ oxidoreductase (A-specific), EC 1.3.1.0
   NADH + H+ + trans-Octodec-2-enoyl-ACP -> NAD + Octodecanoyl-ACP  (cytosol)
   Genes: 1598_._291_._peg_._1656

233. isotetradecanoyl-Diacylglycerol kinase, EC 2.7.1.107
   ATP + 1,2-Diisotetradecanoyl-sn-glycerol <-> ADP + 1,2-diisotetradecanoyl-sn-glycerol 3-phosphate  (cytosol)
   Genes: 1598_._291_._peg_._2003

234. isotetradecanoyl-phosphatidate cytidylyltransferase, EC 2.7.7.41
   CTP + 1,2-diisotetradecanoyl-sn-glycerol 3-phosphate <-> PPi + H+ + CDP-1,2-diisotetradecanoylglycerol  (cytosol)
   Genes: 1598_._291_._peg_._602

235. rxn06759, EC 2.4.99.8
   CMP-N-acetylneuraminate + GM1 <-> CMP + H+ + GD1b  (cytosol)
   Genes: 1598_._291_._peg_._927

236. diacylglycerol kinase (n-C14:0), EC 2.7.1.107
   ATP + 1,2-Diacyl-sn-glycerol ditetradecanoyl <-> ADP + 1,2-ditetradecanoyl-sn-glycerol 3-phosphate  (cytosol)
   Genes: 1598_._291_._peg_._2003

237. CDP-diacylglycerol synthetase (n-C14:0), EC 2.7.7.41
   CTP + 1,2-ditetradecanoyl-sn-glycerol 3-phosphate <-> PPi + H+ + CDP-1,2-ditetradecanoylglycerol  (cytosol)
   Genes: 1598_._291_._peg_._602

238. 2-dehydropantoate formaldehyde-lyase (3-methyl-2-oxobutanoate-forming), EC 2.1.2.11, 4.1.2.12
   2-Dehydropantoate <-> Formaldehyde + 3-Methyl-2-oxobutanoate  (cytosol)
   Genes: 1598_._291_._peg_._463

239. formaldehyde:NAD+ oxidoreductase (mycothiol-formylating), EC 1.2.1.-, 1.2.1.66
   NAD + Formaldehyde + Mycothiol <-> NADH + H+ + S-Formylmycothiol  (cytosol)
   Genes: 1598_._291_._peg_._290

240. diacylglycerol kinase (n-C16:1), EC 2.7.1.107
   ATP + 1,2-Diacyl-sn-glycerol dihexadec-9-enoyl <-> ADP + 1,2-dihexadec-9-enoyl-sn-glycerol 3-phosphate  (cytosol)
   Genes: 1598_._291_._peg_._2003

241. CDP-diacylglycerol synthetase (n-C16:1), EC 2.7.7.41
   CTP + 1,2-dihexadec-9-enoyl-sn-glycerol 3-phosphate <-> PPi + H+ + CDP-1,2-dihexadec-9-enoylglycerol  (cytosol)
   Genes: 1598_._291_._peg_._602

242. acyl-CoA dehydrogenase (isovaleryl-CoA), EC 1.3.99.10
   NADH + H+ + Dimethylacryloyl-CoA -> NAD + Isovaleryl-CoA  (cytosol)

243. 2-octaprenylphenol hydroxylase
   O2 + 2 2-Octaprenylphenol -> 2 2-Octaprenyl-6-hydroxyphenol  (cytosol)

244. TECA4S
   H2O + 30 UDP-glucose + 30 UDP-N-acetyl-D-galactosamine -> 30 UDP + 30 H+ + 30 UMP + tcam  (cytosol)

245. anteisoheptadecanoyl-UDP-glucosyltransferase (monoglucosyl)
   UDP-glucose + 1,2-Dianteisoheptadecanoyl-sn-glycerol -> UDP + Monoglucosyl-1,2 dianteisoheptadecanoylglycerol  (cytosol)

246. anteisoheptadecanoyl-UDP-glucosyltransferase (diglucosyl)
   UDP-glucose + Monoglucosyl-1,2 dianteisoheptadecanoylglycerol -> UDP + Diglucosyl-1,2 dianteisoheptadecanoylglycerol  (cytosol)

247. anteisoheptadecanoyl-lipoteichoic acid synthesis (n=24), linked, unsubstituted, EC 2.7.8.12
   24 CDPglycerol + Diglucosyl-1,2 dianteisoheptadecanoylglycerol -> 24 CMP + 24 H+ + Anteisoheptadecanoyllipoteichoic acid (n=24), linked, unsubstituted  (cytosol)

248. anteisoheptadecanoyl-lipoteichoic acid synthesis (n=24), linked, glucose substituted, EC 2.4.1.52
   24 UDP-glucose + Anteisoheptadecanoyllipoteichoic acid (n=24), linked, unsubstituted <-> 24 UDP + Anteisoheptadecanoyllipoteichoic acid (n=24), linked, glucose substituted  (cytosol)
   Genes: 1598_._291_._peg_._2047 or 1598_._291_._peg_._776

249. anteisoheptadecanoyl-lipoteichoic acid synthesis (n=24), unlinked, D-alanine substituted
   24 ATP + 24 D-Alanine + Anteisoheptadecanoyllipoteichoic acid (n=24), linked, unsubstituted -> 24 PPi + 24 AMP + 48 H+ + Anteisoheptadecanoyllipoteichoic acid (n=24), linked, D-alanine substituted  (cytosol)
   Genes: 1598_._291_._peg_._1317

250. anteisoheptadecanoyl-lipoteichoic acid synthesis (n=24), linked, N-acetylglucosamine substituted, EC 2.7.8.-
   24 UDP-N-acetylglucosamine + Anteisoheptadecanoyllipoteichoic acid (n=24), linked, unsubstituted -> 24 UDP + Anteisoheptadecanoyllipoteichoic acid (n=24), linked, N-acetyl-D-glucosamine  (cytosol)

251. isoheptadecanoyl-UDP-glucosyltransferase (monoglucosyl)
   UDP-glucose + 1,2-Diisoheptadecanoyl-sn-glycerol -> UDP + Monoglucosyl-1,2 diisoheptadecanoylglycerol  (cytosol)

252. isoheptadecanoyl-UDP-glucosyltransferase (diglucosyl)
   UDP-glucose + Monoglucosyl-1,2 diisoheptadecanoylglycerol -> UDP + Diglucosyl-1,2 diisoheptadecanoylglycerol  (cytosol)

253. isoheptadecanoyl-lipoteichoic acid synthesis (n=24), linked, unsubstituted, EC 2.7.8.12
   24 CDPglycerol + Diglucosyl-1,2 diisoheptadecanoylglycerol -> 24 CMP + 24 H+ + Isoheptadecanoyllipoteichoic acid (n=24), linked, unsubstituted  (cytosol)

254. isoheptadecanoyl-lipoteichoic acid synthesis (n=24), linked, glucose substituted, EC 2.4.1.52
   24 UDP-glucose + Isoheptadecanoyllipoteichoic acid (n=24), linked, unsubstituted <-> 24 UDP + Isoheptadecanoyllipoteichoic acid (n=24), linked, glucose substituted  (cytosol)
   Genes: 1598_._291_._peg_._2047 or 1598_._291_._peg_._776

255. isoheptadecanoyl-lipoteichoic acid synthesis (n=24), unlinked, D-alanine substituted
   24 ATP + 24 D-Alanine + Isoheptadecanoyllipoteichoic acid (n=24), linked, unsubstituted -> 24 PPi + 24 AMP + 48 H+ + Isoheptadecanoyllipoteichoic acid (n=24), linked, D-alanine substituted  (cytosol)
   Genes: 1598_._291_._peg_._1317

256. isoheptadecanoyl-lipoteichoic acid synthesis (n=24), linked, N-acetylglucosamine substituted, EC 2.7.8.-
   24 UDP-N-acetylglucosamine + Isoheptadecanoyllipoteichoic acid (n=24), linked, unsubstituted -> 24 UDP + Isoheptadecanoyllipoteichoic acid (n=24), linked, N-acetyl-D-glucosamine  (cytosol)

257. Lysophospholipase L2 (2-acylglycerophosphoethanolamine, n-C18:0), EC 3.1.1.5
   H+ + Glycerophosphoethanolamine + ocdca -> H2O + 2-Acyl-sn-glycero-3-phosphoethanolamine (n-C18:0)  (cytosol)

258. Phospholipase A1 (phosphatidylethanolamine, n-C18:0) (periplasm), EC 3.1.1.32
   H+ + ocdca + 2-Acyl-sn-glycero-3-phosphoethanolamine (n-C18:0) -> H2O + phosphatidylethanolamine dioctadecanoyl  (cytosol)

259. Adenosine 3',5'-bisphosphate 3'-phosphohydrolase, EC 3.1.3.7
   H2O + Adenosine 3-5-bisphosphate -> Phosphate + AMP  (cytosol)

260. CDP-glycerol:poly(glycerophosphate) glycerophosphotransferase, EC 2.7.8.12
   45 CDPglycerol + N-Acetyl-beta-D-mannosaminyl-1,4-N-acetyl-D- glucosaminyldiphosphoundecaprenol -> 45 CMP + 45 H+ + Prenol-45n teichoic acid  (cytosol)

261. Poly(glycerol-phosphate) alpha-glucosyltransferase, EC 2.4.1.52
   45 UDP-glucose + Prenol-45n teichoic acid <-> 45 UDP + Prenol-45n teichoic acid-glucose substituted  (cytosol)
   Genes: 1598_._291_._peg_._2047 or 1598_._291_._peg_._776

262. D-alanine-poly(phosphoribitol) ligase, EC 6.1.1.13
   45 ATP + 45 D-Alanine + Prenol-45n teichoic acid -> 45 PPi + 45 AMP + 90 H+ + Prenol-45n teichoic acid-alanine substituted  (cytosol)
   Genes: 1598_._291_._peg_._1314 and 1598_._291_._peg_._1315 and 1598_._291_._peg_._1317

263. 2-octaprenyl-6-methoxyphenol hydroxylase
   O2 + 2-Octaprenyl-6-methoxyphenol -> H2O + 2-Octaprenyl-6-methoxy-1,4-benzoquinone  (cytosol)

264. trans-hexaprenyltranstransferase, EC 2.5.1.-, 2.5.1.30
   Isopentenyldiphosphate + all-trans-Hexaprenyl diphosphate -> PPi + H+ + all-trans-Heptaprenyl diphosphate  (cytosol)

265. rxn12008, EC 2.5.1.-
   Isopentenyldiphosphate + all-trans-Heptaprenyl diphosphate -> PPi + H+ + Farnesylfarnesylgeraniol  (cytosol)

266. Lysophospholipase L1 (2-acylglycerophosphoglycerol, n-C18:0) (periplasm), EC 3.1.1.5
   H+ + ocdca + Glycerophosphoglycerol -> H2O + 1-Acyl-sn-glycero-3-phosphoglycerol octadecanoyl  (cytosol)

267. Phospholipase A2 (phosphatidylglycerol, n-C18:0) (periplasm), EC 3.1.1.4
   H+ + ocdca + 1-Acyl-sn-glycero-3-phosphoglycerol octadecanoyl -> H2O + Phosphatidylglycerol dioctadecanoyl  (cytosol)

268. stearoyl-cardiolipin synthase
   2 Phosphatidylglycerol dioctadecanoyl -> Glycerol + Stearoylcardiolipin (B. subtilis)  (cytosol)

269. (S)-2-methylbutanoyl-CoA:oxygen 2,3-oxidoreductase, EC 1.3.99.2
   2 H2O + 2 Tiglyl-CoA -> O2 + 2 2-Methylbutyryl-CoA  (cytosol)

270. stearoyl-UDP-glucosyltransferase (monoglucosyl)
   UDP-glucose + 1,2-Diacyl-sn-glycerol dioctadecanoyl -> UDP + Monoglucosyl-1,2 distearoylglycerol  (cytosol)

271. stearoyl-UDP-glucosyltransferase (diglucosyl)
   UDP-glucose + Monoglucosyl-1,2 distearoylglycerol -> UDP + Diglucosyl-1,2 distearoylglycerol  (cytosol)

272. stearoyl-lipoteichoic acid synthesis (n=24), linked, unsubstituted, EC 2.7.8.12
   24 CDPglycerol + Diglucosyl-1,2 distearoylglycerol -> 24 CMP + 24 H+ + Stearoyllipoteichoic acid (n=24), linked, unsubstituted  (cytosol)

273. stearoyl-lipoteichoic acid synthesis (n=24), linked, glucose substituted, EC 2.4.1.52
   24 UDP-glucose + Stearoyllipoteichoic acid (n=24), linked, unsubstituted <-> 24 UDP + Stearoyllipoteichoic acid (n=24), linked, glucose substituted  (cytosol)
   Genes: 1598_._291_._peg_._2047 or 1598_._291_._peg_._776

274. stearoyl-lipoteichoic acid synthesis (n=24), unlinked, D-alanine substituted
   24 ATP + 24 D-Alanine + Stearoyllipoteichoic acid (n=24), linked, unsubstituted -> 24 PPi + 24 AMP + 48 H+ + Stearoyllipoteichoic acid (n=24), linked, D-alanine substituted  (cytosol)
   Genes: 1598_._291_._peg_._1317

275. stearoyl-lipoteichoic acid synthesis (n=24), linked, N-acetylglucosamine substituted, EC 2.7.8.-
   24 UDP-N-acetylglucosamine + Stearoyllipoteichoic acid (n=24), linked, unsubstituted -> 24 UDP + Stearoyllipoteichoic acid (n=24), linked, N-acetyl-D-glucosamine  (cytosol)

276. biotin-carboxyl-carrier-protein:carbon-dioxide ligase (ADP-forming), EC 6.3.4.14
   ATP + H2CO3 + Holo-[carboxylase] <-> ADP + Phosphate + H+ + Carboxybiotin-carboxyl-carrier protein  (cytosol)
   Genes: (1598_._291_._peg_._1651 or 1598_._291_._peg_._1665) and (1598_._291_._peg_._1653 or 1598_._291_._peg_._1664) and 1598_._291_._peg_._2104

277. Acetyl-CoA:carbon-dioxide ligase (ADP-forming), EC 6.4.1.2
   Acetyl-CoA + Carboxybiotin-carboxyl-carrier protein -> Malonyl-CoA + Holo-[carboxylase]  (cytosol)
   Genes: 1598_._291_._peg_._1654 and 1598_._291_._peg_._1655

278. S-Adenosyl-L-methionine:unsaturated-phospholipid methyltransferase (methenylating), EC 2.1.1.16
   S-Adenosyl-L-methionine + Phospholipid olefinic fatty acid <-> S-Adenosyl-homocysteine + H+ + Phospholipid methylene fatty acid  (cytosol)
   Genes: 1598_._291_._peg_._737

279. S-adenosylmethione:2-demthylmenaquinone methyltransferase (menaquinone 7)
   S-Adenosyl-homocysteine + H+ + Menaquinone 7 -> S-Adenosyl-L-methionine + 2dmmq7  (cytosol)

280. 1,4-dihydroxy-2-naphthoate octaprenyltransferase
   NADH + CO2 + PPi + H+ + 2dmmq7 -> NAD + 1-4-Dihydroxy-2-naphthoate + all-trans-Heptaprenyl diphosphate  (cytosol)